A KEGG organism pathway
Organism: Pseudobacillus badius (Prokaryotes > Bacteria > Bacilli > Pseudobacillus) (part 2 of 8)
The steps and any description are KEGG's general ones. This genome's genes are matched to them by orthology.

## Reaction sequence 7
(5) 2,3,4,5-Tetrahydrodipicolinate <=> N-Acetyl-L-2-amino-6-oxopimelate. 2,3,4,5-Tetrahydrodipicolinate + Acetyl-CoA + H2O <=> N-Acetyl-L-2-amino-6-oxopimelate + CoA (R04364, EC 2.3.1.89). Catalysed by tetrahydrodipicolinate N-acetyltransferase: dapD (K7T73_05415).
(6) N-Acetyl-L-2-amino-6-oxopimelate <=> N6-Acetyl-LL-2,6-diaminoheptanedioate. N6-Acetyl-LL-2,6-diaminoheptanedioate + 2-Oxoglutarate <=> N-Acetyl-L-2-amino-6-oxopimelate + L-Glutamate (R04467, EC 2.6.1.-). Catalysed by aminotransferase: K7T73_05365.
(7) N6-Acetyl-LL-2,6-diaminoheptanedioate <=> LL-2,6-Diaminoheptanedioate. N6-Acetyl-LL-2,6-diaminoheptanedioate + H2O <=> Acetate + LL-2,6-Diaminoheptanedioate (R02733, EC 3.5.1.47). Catalysed by N-acetyldiaminopimelate deacetylase: K7T73_05420.
(8) LL-2,6-Diaminoheptanedioate <=> meso-2,6-Diaminoheptanedioate (R02735, EC 5.1.1.7). Catalysed by diaminopimelate epimerase: dapF (K7T73_09245).
(9) meso-2,6-Diaminoheptanedioate <=> L-Lysine. meso-2,6-Diaminoheptanedioate <=> L-Lysine + CO2 (R00451, EC 4.1.1.20). Catalysed by diaminopimelate decarboxylase: lysA (K7T73_11845).

## Reaction sequence 8
(1) GTP <=> 2,5-Diamino-6-(5-phospho-D-ribosylamino)pyrimidin-4(3H)-one. GTP + 4 H2O <=> Formate + 2,5-Diamino-6-(5-phospho-D-ribosylamino)pyrimidin-4(3H)-one + 2 Orthophosphate (R00425, EC 3.5.4.25). Catalysed by 3,4-dihydroxy 2-butanone 4-phosphate synthase / GTP cyclohydrolase II: K7T73_09270.
(2) 2,5-Diamino-6-(5-phospho-D-ribosylamino)pyrimidin-4(3H)-one <=> 5-Amino-6-(5'-phosphoribosylamino)uracil. 2,5-Diamino-6-(5-phospho-D-ribosylamino)pyrimidin-4(3H)-one + H2O <=> 5-Amino-6-(5'-phosphoribosylamino)uracil + Ammonia (R03459, EC 3.5.4.26). Catalysed by diaminohydroxyphosphoribosylaminopyrimidine deaminase / 5-amino-6-(5-phosphoribosylamino)uracil reductase: ribD (K7T73_09280).
(3) 5-Amino-6-(5'-phosphoribosylamino)uracil <=> 5-Amino-6-(5'-phospho-D-ribitylamino)uracil. 5-Amino-6-(5'-phospho-D-ribitylamino)uracil + NADP+ <=> 5-Amino-6-(5'-phosphoribosylamino)uracil + NADPH + H+ (R03458, EC 1.1.1.193). Catalysed by diaminohydroxyphosphoribosylaminopyrimidine deaminase / 5-amino-6-(5-phosphoribosylamino)uracil reductase: ribD.
(4) 5-Amino-6-(5'-phospho-D-ribitylamino)uracil <=> 5-Amino-6-(1-D-ribitylamino)uracil. 5-Amino-6-(5'-phospho-D-ribitylamino)uracil + H2O <=> 5-Amino-6-(1-D-ribitylamino)uracil + Orthophosphate (R07280, EC 3.1.3.104). Catalysed by 5-amino-6-(5-phospho-D-ribitylamino)uracil phosphatase: K7T73_04000.
(5) New starting compound: D-Ribulose 5-phosphate <=> L-3,4-Dihydroxybutan-2-one 4-phosphate. D-Ribulose 5-phosphate <=> L-3,4-Dihydroxybutan-2-one 4-phosphate + Formate (R07281, EC 4.1.99.12). Catalysed by 3,4-dihydroxy 2-butanone 4-phosphate synthase / GTP cyclohydrolase II: K7T73_09270.
(6) 5-Amino-6-(1-D-ribitylamino)uracil + L-3,4-Dihydroxybutan-2-one 4-phosphate <=> 6,7-Dimethyl-8-(D-ribityl)lumazine. 5-Amino-6-(1-D-ribitylamino)uracil + L-3,4-Dihydroxybutan-2-one 4-phosphate <=> 6,7-Dimethyl-8-(D-ribityl)lumazine + 2 H2O + Orthophosphate (R04457, EC 2.5.1.78). Catalysed by 6,7-dimethyl-8-ribityllumazine synthase: ribE (K7T73_09265).
(7) 6,7-Dimethyl-8-(D-ribityl)lumazine <=> Riboflavin. 2 6,7-Dimethyl-8-(D-ribityl)lumazine <=> Riboflavin + 5-Amino-6-(1-D-ribitylamino)uracil (R00066, EC 2.5.1.9). Catalysed by riboflavin synthase: ribE (K7T73_09275).
(8) Riboflavin <=> FMN. ATP + Riboflavin <=> ADP + FMN (R00549, EC 2.7.1.26). Catalysed by riboflavin kinase / FMN adenylyltransferase: K7T73_04810, ribF (K7T73_06445), K7T73_16285, K7T73_21245.
(9) FMN <=> FAD. ATP + FMN <=> Diphosphate + FAD (R00161, EC 2.7.7.2). Catalysed by riboflavin kinase / FMN adenylyltransferase: K7T73_04810, ribF, K7T73_16285, K7T73_21245.

## Reaction sequence 9
(1) Oxaloacetate <=> Phosphoenolpyruvate. ATP + Oxaloacetate <=> ADP + Phosphoenolpyruvate + CO2 (R00341, EC 4.1.1.49). Catalysed by phosphoenolpyruvate carboxykinase (ATP): pckA (K7T73_15120).
(2) Phosphoenolpyruvate <=> 2-Phospho-D-glycerate. 2-Phospho-D-glycerate <=> Phosphoenolpyruvate + H2O (R00658, EC 4.2.1.11). Catalysed by enolase 1/2/3: eno (K7T73_17060).
(3) 2-Phospho-D-glycerate <=> 3-Phospho-D-glycerate (R01518, EC 5.4.2.12). Catalysed by 2,3-bisphosphoglycerate-independent phosphoglycerate mutase: gpmI (K7T73_17065).
(4) 3-Phospho-D-glycerate <=> 3-Phospho-D-glyceroyl phosphate. ATP + 3-Phospho-D-glycerate <=> ADP + 3-Phospho-D-glyceroyl phosphate (R01512, EC 2.7.2.3). Catalysed by phosphoglycerate kinase: K7T73_17075.
(5) 3-Phospho-D-glyceroyl phosphate <=> D-Glyceraldehyde 3-phosphate. D-Glyceraldehyde 3-phosphate + Orthophosphate + NAD+ <=> 3-Phospho-D-glyceroyl phosphate + NADH + H+ (R01061, EC 1.2.1.12, 1.2.1.59). Catalysed by glyceraldehyde 3-phosphate dehydrogenase (phosphorylating): gap (K7T73_17080); glyceraldehyde-3-phosphate dehydrogenase (NAD(P)+) (phosphorylating): K7T73_14625. Alternatively: D-Glyceraldehyde 3-phosphate + Orthophosphate + NADP+ <=> 3-Phospho-D-glyceroyl phosphate + NADPH + H+ (R01063, EC 1.2.1.59). Catalysed by glyceraldehyde-3-phosphate dehydrogenase (NAD(P)+) (phosphorylating): K7T73_14625.
(6) D-Glyceraldehyde 3-phosphate <=> Glycerone phosphate (R01015, EC 5.3.1.1). Catalysed by triosephosphate isomerase (TIM): tpiA (K7T73_17070).
(7) Glycerone phosphate + D-Glyceraldehyde 3-phosphate <=> D-Fructose 1,6-bisphosphate. D-Fructose 1,6-bisphosphate <=> Glycerone phosphate + D-Glyceraldehyde 3-phosphate (R01068, EC 4.1.2.13). Catalysed by fructose-bisphosphate aldolase, class II: K7T73_18865.
(8) D-Fructose 1,6-bisphosphate <=> D-Fructose 6-phosphate. D-Fructose 1,6-bisphosphate + H2O <=> D-Fructose 6-phosphate + Orthophosphate (R00762, EC 3.1.3.11). Catalysed by fructose-1,6-bisphosphatase II: glpX (K7T73_18850).

## Reaction sequence 10
(1) Chorismate <=> Isochorismate (R01717, EC 5.4.4.2). Catalysed by menaquinone-specific isochorismate synthase: K7T73_15190.
(2) Isochorismate <=> 2-Succinyl-5-enolpyruvyl-6-hydroxy-3-cyclohexene-1-carboxylate. Isochorismate + 2-Oxoglutarate <=> 2-Succinyl-5-enolpyruvyl-6-hydroxy-3-cyclohexene-1-carboxylate + CO2 (R08165, EC 2.2.1.9). Catalysed by 2-succinyl-5-enolpyruvyl-6-hydroxy-3-cyclohexene-1-carboxylate synthase: menD (K7T73_15185).
(3) 2-Succinyl-5-enolpyruvyl-6-hydroxy-3-cyclohexene-1-carboxylate <=> (1R,6R)-6-Hydroxy-2-succinylcyclohexa-2,4-diene-1-carboxylate. 2-Succinyl-5-enolpyruvyl-6-hydroxy-3-cyclohexene-1-carboxylate <=> (1R,6R)-6-Hydroxy-2-succinylcyclohexa-2,4-diene-1-carboxylate + Pyruvate (R08166, EC 4.2.99.20). Catalysed by 2-succinyl-6-hydroxy-2,4-cyclohexadiene-1-carboxylate synthase: menH (K7T73_15180).
(4) (1R,6R)-6-Hydroxy-2-succinylcyclohexa-2,4-diene-1-carboxylate <=> 2-Succinylbenzoate. 2-Succinylbenzoate + H2O <=> (1R,6R)-6-Hydroxy-2-succinylcyclohexa-2,4-diene-1-carboxylate (R04031, EC 4.2.1.113). Catalysed by o-succinylbenzoate synthase: menC (K7T73_05095), menC (K7T73_19050).
(5) 2-Succinylbenzoate <=> 2-Succinylbenzoyl-CoA. ATP + 2-Succinylbenzoate + CoA <=> AMP + Diphosphate + 2-Succinylbenzoyl-CoA (R04030, EC 6.2.1.26). Catalysed by o-succinylbenzoate---CoA ligase: K7T73_15170.
(6) 2-Succinylbenzoyl-CoA <=> 1,4-Dihydroxy-2-naphthoyl-CoA. 2-Succinylbenzoyl-CoA <=> 1,4-Dihydroxy-2-naphthoyl-CoA + H2O (R07263, EC 4.1.3.36). Catalysed by naphthoate synthase: menB (K7T73_15175).
(7) 1,4-Dihydroxy-2-naphthoyl-CoA <=> 1,4-Dihydroxy-2-naphthoate. 1,4-Dihydroxy-2-naphthoyl-CoA + H2O <=> 1,4-Dihydroxy-2-naphthoate + CoA (R07262, EC 3.1.2.28). Catalysed by 1,4-dihydroxy-2-naphthoyl-CoA hydrolase: K7T73_15825.
(8) 1,4-Dihydroxy-2-naphthoate + all-trans-Polyprenyl diphosphate <=> Demethylmenaquinol. all-trans-Polyprenyl diphosphate + 1,4-Dihydroxy-2-naphthoate <=> Demethylmenaquinol + Diphosphate + CO2 (R10757, EC 2.5.1.74). Catalysed by 1,4-dihydroxy-2-naphthoate polyprenyltransferase: K7T73_03245.
(9) Demethylmenaquinol <=> Menaquinol. Demethylmenaquinol + S-Adenosyl-L-methionine <=> Menaquinol + S-Adenosyl-L-homocysteine (R09736, EC 2.1.1.163). Catalysed by demethylmenaquinone methyltransferase / 2-methoxy-6-polyprenyl-1,4-benzoquinol methylase: K7T73_11610.

## Reaction sequence 11 (genes listed for only part of it)
(1) L-Aspartate <=> 4-Phospho-L-aspartate. Reaction R00480 (dapG, K7T73_18135), as in step 1 of reaction sequence 7.
(2) 4-Phospho-L-aspartate <=> L-Aspartate 4-semialdehyde. Reaction R02291 (asd), as in step 2 of reaction sequence 7.
(3) L-Aspartate 4-semialdehyde <=> L-Homoserine. L-Homoserine + NAD+ <=> L-Aspartate 4-semialdehyde + NADH + H+ (R01773, EC 1.1.1.3). Catalysed by homoserine dehydrogenase: K7T73_07710. Alternatively: L-Homoserine + NADP+ <=> L-Aspartate 4-semialdehyde + NADPH + H+ (R01775, EC 1.1.1.3). Catalysed by homoserine dehydrogenase: K7T73_07710.
(4) L-Homoserine <=> O-Succinyl-L-homoserine. Succinyl-CoA + L-Homoserine <=> CoA + O-Succinyl-L-homoserine (R01777, EC 2.3.1.46). Catalysed by homoserine O-succinyltransferase/O-acetyltransferase: metA (K7T73_02910).
(5) O-Succinyl-L-homoserine <=> L-Cystathionine. O-Succinyl-L-homoserine + L-Cysteine <=> L-Cystathionine + Succinate (R03260, EC 2.5.1.48). Catalysed by cystathionine gamma-synthase: K7T73_05245.
(6) From the product of step 3: L-Homoserine <=> O-Phospho-L-homoserine. ATP + L-Homoserine <=> ADP + O-Phospho-L-homoserine (R01771, EC 2.7.1.39). Catalysed by homoserine kinase: thrB (K7T73_07720).
(7) O-Phospho-L-homoserine <=> L-Cystathionine. Reaction R13363. No gene is listed for this step.
(8) L-Cystathionine <=> L-Homocysteine. L-Cystathionine + H2O <=> L-Homocysteine + Ammonia + Pyruvate (R01286, EC 4.4.1.13). Catalysed by cysteine-S-conjugate beta-lyase: metC (K7T73_05250); cysteine-S-conjugate beta-lyase: K7T73_15735.
(9) L-Homocysteine <=> L-Methionine. 5-Methyltetrahydrofolate + L-Homocysteine <=> Tetrahydrofolate + L-Methionine (R00946, EC 2.1.1.13). Catalysed by 5-methyltetrahydrofolate--homocysteine methyltransferase: metH (K7T73_03115); methionine synthase / methylenetetrahydrofolate reductase (NADH): K7T73_03120.

## Reaction sequence 12
(1) D-Glyceraldehyde 3-phosphate + Pyruvate <=> 1-Deoxy-D-xylulose 5-phosphate. Pyruvate + D-Glyceraldehyde 3-phosphate <=> 1-Deoxy-D-xylulose 5-phosphate + CO2 (R05636, EC 2.2.1.7). Catalysed by 1-deoxy-D-xylulose-5-phosphate synthase: dxs (K7T73_12140).
(2) 1-Deoxy-D-xylulose 5-phosphate <=> 2-C-Methyl-D-erythritol 4-phosphate. 2-C-Methyl-D-erythritol 4-phosphate + NADP+ <=> 1-Deoxy-D-xylulose 5-phosphate + NADPH + H+ (R05688, EC 1.1.1.267). Catalysed by 1-deoxy-D-xylulose-5-phosphate reductoisomerase: dxr (K7T73_06385).
(3) 2-C-Methyl-D-erythritol 4-phosphate <=> 4-(Cytidine 5'-diphospho)-2-C-methyl-D-erythritol. 2-C-Methyl-D-erythritol 4-phosphate + CTP <=> 4-(Cytidine 5'-diphospho)-2-C-methyl-D-erythritol + Diphosphate (R05633, EC 2.7.7.60). Catalysed by 2-C-methyl-D-erythritol 4-phosphate cytidylyltransferase: ispD (K7T73_00545).
(4) 4-(Cytidine 5'-diphospho)-2-C-methyl-D-erythritol <=> 2-Phospho-4-(cytidine 5'-diphospho)-2-C-methyl-D-erythritol. 4-(Cytidine 5'-diphospho)-2-C-methyl-D-erythritol + ATP <=> 2-Phospho-4-(cytidine 5'-diphospho)-2-C-methyl-D-erythritol + ADP (R05634, EC 2.7.1.148). Catalysed by 4-diphosphocytidyl-2-C-methyl-D-erythritol kinase: ispE (K7T73_00265).
(5) 2-Phospho-4-(cytidine 5'-diphospho)-2-C-methyl-D-erythritol <=> 2-C-Methyl-D-erythritol 2,4-cyclodiphosphate. 2-Phospho-4-(cytidine 5'-diphospho)-2-C-methyl-D-erythritol <=> 2-C-Methyl-D-erythritol 2,4-cyclodiphosphate + CMP (R05637, EC 4.6.1.12). Catalysed by 2-C-methyl-D-erythritol 2,4-cyclodiphosphate synthase: ispF (K7T73_00550).
(6) 2-C-Methyl-D-erythritol 2,4-cyclodiphosphate <=> 1-Hydroxy-2-methyl-2-butenyl 4-diphosphate. 2-C-Methyl-D-erythritol 2,4-cyclodiphosphate + 2 Reduced ferredoxin <=> 1-Hydroxy-2-methyl-2-butenyl 4-diphosphate + H2O + 2 Oxidized ferredoxin (R08689, EC 1.17.7.1). Catalysed by (E)-4-hydroxy-3-methylbut-2-enyl-diphosphate synthase: ispG (K7T73_13285). Alternatively: 1-Hydroxy-2-methyl-2-butenyl 4-diphosphate + H2O + Oxidized flavodoxin <=> 2-C-Methyl-D-erythritol 2,4-cyclodiphosphate + Reduced flavodoxin (R10859, EC 1.17.7.3). Catalysed by (E)-4-hydroxy-3-methylbut-2-enyl-diphosphate synthase: ispG.
(7) 1-Hydroxy-2-methyl-2-butenyl 4-diphosphate <=> Isopentenyl diphosphate. 1-Hydroxy-2-methyl-2-butenyl 4-diphosphate + 2 Reduced ferredoxin + 2 H+ <=> Isopentenyl diphosphate + 2 Oxidized ferredoxin + H2O (R05884, EC 1.17.7.4). Catalysed by 4-hydroxy-3-methylbut-2-en-1-yl diphosphate reductase: K7T73_13340.
(8) Isopentenyl diphosphate <=> Dimethylallyl diphosphate (R01123, EC 5.3.3.2). Catalysed by isopentenyl-diphosphate Delta-isomerase: fni (K7T73_11660).

## Reaction sequence 13
(1) L-Glutamyl-tRNA(Glu) <=> (S)-4-Amino-5-oxopentanoate. L-Glutamyl-tRNA(Glu) + NADPH + H+ <=> (S)-4-Amino-5-oxopentanoate + tRNA(Glu) + NADP+ (R04109, EC 1.2.1.70). Catalysed by glutamyl-tRNA reductase: hemA (K7T73_14140), hemA (K7T73_21055).
(2) (S)-4-Amino-5-oxopentanoate <=> 5-Aminolevulinate. 5-Aminolevulinate <=> (S)-4-Amino-5-oxopentanoate (R02272, EC 5.4.3.8). Catalysed by glutamate-1-semialdehyde 2,1-aminomutase: K7T73_03355, hemL (K7T73_14115).
(3) 5-Aminolevulinate <=> Porphobilinogen. 2 5-Aminolevulinate <=> Porphobilinogen + 2 H2O (R00036, EC 4.2.1.24). Catalysed by porphobilinogen synthase: hemB (K7T73_14120).
(4) Porphobilinogen <=> Hydroxymethylbilane. 4 Porphobilinogen + H2O <=> Hydroxymethylbilane + 4 Ammonia (R00084, EC 2.5.1.61). Catalysed by hydroxymethylbilane synthase: hemC (K7T73_14130).
(5) Hydroxymethylbilane <=> Uroporphyrinogen III. Hydroxymethylbilane <=> Uroporphyrinogen III + H2O (R03165, EC 4.2.1.75). Catalysed by uroporphyrinogen-III synthase: K7T73_05145, K7T73_14125.
(6) Uroporphyrinogen III <=> Coproporphyrinogen III. Uroporphyrinogen III <=> Coproporphyrinogen III + 4 CO2 (R03197, EC 4.1.1.37). Catalysed by uroporphyrinogen decarboxylase: hemE (K7T73_03865).
(7) Coproporphyrinogen III <=> Coproporphyrin III. Coproporphyrinogen III + 3 Oxygen <=> Coproporphyrin III + 3 Hydrogen peroxide (R04178, EC 1.3.3.15). Catalysed by protoporphyrinogen/coproporphyrinogen III oxidase: hemG (K7T73_02690), hemY (K7T73_03875).
(8) Coproporphyrin III <=> Fe-coproporphyrin III. Fe-coproporphyrin III + 2 H+ <=> Coproporphyrin III + Fe2+ (R11329, EC 4.99.1.9). Catalysed by protoporphyrin/coproporphyrin ferrochelatase: hemH (K7T73_03870).
(9) Fe-coproporphyrin III <=> Heme. Fe-coproporphyrin III + 2 Hydrogen peroxide <=> Heme + 2 CO2 + 4 H2O (R11522, EC 1.3.98.5). Catalysed by hydrogen peroxide-dependent heme synthase: K7T73_19010.

## Reaction sequence 14
(1) ADP <=> dADP. dADP + Thioredoxin disulfide + H2O <=> Thioredoxin + ADP (R02017, EC 1.17.4.1). Catalysed by ribonucleoside-diphosphate reductase alpha chain: K7T73_08800, K7T73_12265; ribonucleoside-diphosphate reductase beta chain: K7T73_08795.
(2) dADP <=> dATP. ATP + dADP <=> ADP + dATP (R01137, EC 2.7.4.6). Catalysed by nucleoside-diphosphate kinase: ndk (K7T73_11600).
(3) New starting compound: GDP <=> dGDP. dGDP + Thioredoxin disulfide + H2O <=> GDP + Thioredoxin (R02019, EC 1.17.4.1). Catalysed by ribonucleoside-diphosphate reductase alpha chain: K7T73_08800, K7T73_12265; ribonucleoside-diphosphate reductase beta chain: K7T73_08795.
(4) dGDP <=> dGTP. ATP + dGDP <=> ADP + dGTP (R01857, EC 2.7.4.6). Catalysed by nucleoside-diphosphate kinase: ndk.
(5) New starting compound: CDP <=> dCDP. dCDP + Thioredoxin disulfide + H2O <=> Thioredoxin + CDP (R02024, EC 1.17.4.1). Catalysed by ribonucleoside-diphosphate reductase alpha chain: K7T73_08800, K7T73_12265; ribonucleoside-diphosphate reductase beta chain: K7T73_08795.
(6) dCDP <=> dCTP. ATP + dCDP <=> ADP + dCTP (R02326, EC 2.7.4.6). Catalysed by nucleoside-diphosphate kinase: ndk.
(7) New starting compound: UDP <=> dUDP. dUDP + Thioredoxin disulfide + H2O <=> Thioredoxin + UDP (R02018, EC 1.17.4.1). Catalysed by ribonucleoside-diphosphate reductase alpha chain: K7T73_08800, K7T73_12265; ribonucleoside-diphosphate reductase beta chain: K7T73_08795.
(8) dUDP <=> dUTP. ATP + dUDP <=> ADP + dUTP (R02331, EC 2.7.4.6). Catalysed by nucleoside-diphosphate kinase: ndk.

## Reaction sequence 15
(1) L-Glutamyl-tRNA(Glu) <=> (S)-4-Amino-5-oxopentanoate. Reaction R04109 (hemA), as in step 1 of reaction sequence 13.
(2) (S)-4-Amino-5-oxopentanoate <=> 5-Aminolevulinate. Reaction R02272 (K7T73_03355, hemL), as in step 2 of reaction sequence 13.
(3) 5-Aminolevulinate <=> Porphobilinogen. Reaction R00036 (hemB), as in step 3 of reaction sequence 13.
(4) Porphobilinogen <=> Hydroxymethylbilane. Reaction R00084 (hemC), as in step 4 of reaction sequence 13.
(5) Hydroxymethylbilane <=> Uroporphyrinogen III. Reaction R03165 (K7T73_05145, K7T73_14125), as in step 5 of reaction sequence 13.
(6) Uroporphyrinogen III <=> Precorrin 2. 2 S-Adenosyl-L-methionine + Uroporphyrinogen III <=> 2 S-Adenosyl-L-homocysteine + Precorrin 2 (R03194, EC 2.1.1.107). Catalysed by uroporphyrin-III C-methyltransferase: cobA (K7T73_08095), cobA (K7T73_09150).
(7) Precorrin 2 <=> Sirohydrochlorin. Precorrin 2 + NAD+ <=> Sirohydrochlorin + NADH + H+ (R03947, EC 1.3.1.76). Catalysed by precorrin-2 dehydrogenase: K7T73_08105, K7T73_09155.
(8) Sirohydrochlorin <=> Siroheme. Siroheme + 2 H+ <=> Fe2+ + Sirohydrochlorin (R02864, EC 4.99.1.4). Catalysed by sirohydrochlorin ferrochelatase: K7T73_08100.

## Reaction sequence 16
(1) GTP <=> Formamidopyrimidine nucleoside triphosphate. GTP + H2O <=> Formamidopyrimidine nucleoside triphosphate (R00428, EC 3.5.4.16). Catalysed by GTP cyclohydrolase IA: folE (K7T73_11625).
(2) Formamidopyrimidine nucleoside triphosphate <=> 2,5-Diaminopyrimidine nucleoside triphosphate. Formamidopyrimidine nucleoside triphosphate + H2O <=> 2,5-Diaminopyrimidine nucleoside triphosphate + Formate (R05046, EC 3.5.4.16). Catalysed by GTP cyclohydrolase IA: folE.
(3) 2,5-Diaminopyrimidine nucleoside triphosphate <=> 2,5-Diamino-6-(5'-triphosphoryl-3',4'-trihydroxy-2'-oxopentyl)-amino-4-oxopyrimidine (R05048, EC 3.5.4.16). Catalysed by GTP cyclohydrolase IA: folE.
(4) 2,5-Diamino-6-(5'-triphosphoryl-3',4'-trihydroxy-2'-oxopentyl)-amino-4-oxopyrimidine <=> 7,8-Dihydroneopterin 3'-triphosphate. 7,8-Dihydroneopterin 3'-triphosphate + H2O <=> 2,5-Diamino-6-(5'-triphosphoryl-3',4'-trihydroxy-2'-oxopentyl)-amino-4-oxopyrimidine (R04639, EC 3.5.4.16). Catalysed by GTP cyclohydrolase IA: folE.
(5) 7,8-Dihydroneopterin 3'-triphosphate <=> 6-Carboxy-5,6,7,8-tetrahydropterin. 7,8-Dihydroneopterin 3'-triphosphate + H2O <=> 6-Carboxy-5,6,7,8-tetrahydropterin + Acetaldehyde + Triphosphate (R09959, EC 4.1.2.50). Catalysed by 6-pyruvoyltetrahydropterin/6-carboxytetrahydropterin synthase: queD (K7T73_15745).
(6) 6-Carboxy-5,6,7,8-tetrahydropterin <=> 7-Carboxy-7-carbaguanine. 6-Carboxy-5,6,7,8-tetrahydropterin <=> 7-Carboxy-7-carbaguanine + Ammonia (R10002, EC 4.3.99.3). Catalysed by 7-carboxy-7-deazaguanine synthase: queE (K7T73_15740).
(7) 7-Carboxy-7-carbaguanine <=> 7-Cyano-7-carbaguanine. 2 ATP + Ammonia + 7-Carboxy-7-carbaguanine <=> 2 AMP + 2 Diphosphate + 7-Cyano-7-carbaguanine (R09978, EC 6.3.4.20). Catalysed by 7-cyano-7-deazaguanine synthase: queC (K7T73_15750).
(8) 7-Cyano-7-carbaguanine <=> 7-Aminomethyl-7-carbaguanine. 7-Aminomethyl-7-carbaguanine + 2 NADP+ <=> 7-Cyano-7-carbaguanine + 2 NADPH + 2 H+ (R07605, EC 1.7.1.13). Catalysed by 7-cyano-7-deazaguanine reductase: queF (K7T73_03090).

## Reaction sequence 17
(1) Phosphoenolpyruvate + D-Erythrose 4-phosphate <=> 2-Dehydro-3-deoxy-D-arabino-heptonate 7-phosphate. Phosphoenolpyruvate + D-Erythrose 4-phosphate + H2O <=> 2-Dehydro-3-deoxy-D-arabino-heptonate 7-phosphate + Orthophosphate (R01826, EC 2.5.1.54). Catalysed by 3-deoxy-7-phosphoheptulonate synthase / chorismate mutase: K7T73_14940.
(2) 2-Dehydro-3-deoxy-D-arabino-heptonate 7-phosphate <=> 3-Dehydroquinate. 2-Dehydro-3-deoxy-D-arabino-heptonate 7-phosphate <=> 3-Dehydroquinate + Orthophosphate (R03083, EC 4.2.3.4). Catalysed by 3-dehydroquinate synthase: aroB (K7T73_11585).
(3) 3-Dehydroquinate <=> 3-Dehydroshikimate. 3-Dehydroquinate <=> 3-Dehydroshikimate + H2O (R03084, EC 4.2.1.10). Catalysed by 3-dehydroquinate dehydratase II: aroQ (K7T73_12235).
(4) 3-Dehydroshikimate <=> Shikimate. Shikimate + NADP+ <=> 3-Dehydroshikimate + NADPH + H+ (R02413, EC 1.1.1.25). Catalysed by shikimate dehydrogenase: aroE (K7T73_13600).
(5) Shikimate <=> Shikimate 3-phosphate. ATP + Shikimate <=> ADP + Shikimate 3-phosphate (R02412, EC 2.7.1.71). Catalysed by shikimate kinase: K7T73_18160.
(6) Shikimate 3-phosphate <=> 5-O-(1-Carboxyvinyl)-3-phosphoshikimate. Phosphoenolpyruvate + Shikimate 3-phosphate <=> Orthophosphate + 5-O-(1-Carboxyvinyl)-3-phosphoshikimate (R03460, EC 2.5.1.19). Catalysed by 3-phosphoshikimate 1-carboxyvinyltransferase: aroA (K7T73_11565).
(7) 5-O-(1-Carboxyvinyl)-3-phosphoshikimate <=> Chorismate. 5-O-(1-Carboxyvinyl)-3-phosphoshikimate <=> Chorismate + Orthophosphate (R01714, EC 4.2.3.5). Catalysed by chorismate synthase: aroC (K7T73_11590).

## Reaction sequence 18
(1) D-Fructose 6-phosphate <=> D-Glucosamine 6-phosphate. L-Glutamine + D-Fructose 6-phosphate <=> L-Glutamate + D-Glucosamine 6-phosphate (R00768, EC 2.6.1.16). Catalysed by glutamine---fructose-6-phosphate transaminase (isomerizing): glmS (K7T73_00990).
(2) D-Glucosamine 6-phosphate <=> alpha-D-Glucosamine 1-phosphate. alpha-D-Glucosamine 1-phosphate <=> D-Glucosamine 6-phosphate (R02060, EC 5.4.2.10). Catalysed by phosphoglucosamine mutase: glmM (K7T73_00985).
(3) alpha-D-Glucosamine 1-phosphate <=> N-Acetyl-alpha-D-glucosamine 1-phosphate. Acetyl-CoA + alpha-D-Glucosamine 1-phosphate <=> CoA + N-Acetyl-alpha-D-glucosamine 1-phosphate (R05332, EC 2.3.1.157). Catalysed by bifunctional UDP-N-acetylglucosamine pyrophosphorylase / glucosamine-1-phosphate N-acetyltransferase: glmU (K7T73_00285).
(4) N-Acetyl-alpha-D-glucosamine 1-phosphate <=> UDP-N-acetyl-alpha-D-glucosamine. UTP + N-Acetyl-alpha-D-glucosamine 1-phosphate <=> Diphosphate + UDP-N-acetyl-alpha-D-glucosamine (R00416, EC 2.7.7.23). Catalysed by bifunctional UDP-N-acetylglucosamine pyrophosphorylase / glucosamine-1-phosphate N-acetyltransferase: glmU.
(5) UDP-N-acetyl-alpha-D-glucosamine <=> UDP-N-acetyl-3-(1-carboxyvinyl)-D-glucosamine. Phosphoenolpyruvate + UDP-N-acetyl-alpha-D-glucosamine <=> UDP-N-acetyl-3-(1-carboxyvinyl)-D-glucosamine + Orthophosphate (R00660, EC 2.5.1.7). Catalysed by UDP-N-acetylglucosamine 1-carboxyvinyltransferase: murA (K7T73_18710), K7T73_18855.
(6) UDP-N-acetyl-3-(1-carboxyvinyl)-D-glucosamine <=> UDP-N-acetylmuramate. UDP-N-acetylmuramate + NAD+ <=> UDP-N-acetyl-3-(1-carboxyvinyl)-D-glucosamine + NADH + H+ (R03191, EC 1.3.1.98). Catalysed by UDP-N-acetylmuramate dehydrogenase: murB (K7T73_01265). Alternatively: UDP-N-acetylmuramate + NADP+ <=> UDP-N-acetyl-3-(1-carboxyvinyl)-D-glucosamine + NADPH + H+ (R03192, EC 1.3.1.98). Catalysed by UDP-N-acetylmuramate dehydrogenase: murB.

## Reaction sequence 19
(1) Chorismate <=> Anthranilate. Chorismate + Ammonia <=> Anthranilate + Pyruvate + H2O (R00985, EC 4.1.3.27). Catalysed by anthranilate synthase component I: trpE (K7T73_07820); anthranilate synthase/phosphoribosyltransferase: K7T73_07825. Alternatively: Chorismate + L-Glutamine <=> Anthranilate + Pyruvate + L-Glutamate (R00986, EC 4.1.3.27). Catalysed by anthranilate synthase component I: trpE; anthranilate synthase/phosphoribosyltransferase: K7T73_07825.
(2) Anthranilate <=> N-(5-Phospho-D-ribosyl)anthranilate. N-(5-Phospho-D-ribosyl)anthranilate + Diphosphate <=> Anthranilate + 5-Phospho-alpha-D-ribose 1-diphosphate (R01073, EC 2.4.2.18). Catalysed by anthranilate synthase/phosphoribosyltransferase: K7T73_07825.
(3) N-(5-Phospho-D-ribosyl)anthranilate <=> 1-(2-Carboxyphenylamino)-1-deoxy-D-ribulose 5-phosphate (R03509, EC 5.3.1.24). Catalysed by phosphoribosylanthranilate isomerase: K7T73_07835.
(4) 1-(2-Carboxyphenylamino)-1-deoxy-D-ribulose 5-phosphate <=> Indoleglycerol phosphate. 1-(2-Carboxyphenylamino)-1-deoxy-D-ribulose 5-phosphate <=> Indoleglycerol phosphate + CO2 + H2O (R03508, EC 4.1.1.48). Catalysed by indole-3-glycerol phosphate synthase: trpC (K7T73_07830).
(5) Indoleglycerol phosphate <=> L-Tryptophan. L-Serine + Indoleglycerol phosphate <=> L-Tryptophan + D-Glyceraldehyde 3-phosphate + H2O (R02722, EC 4.2.1.20). Catalysed by tryptophan synthase alpha chain: trpA (K7T73_07845); tryptophan synthase beta chain: trpB (K7T73_07840), trpB (K7T73_19125).

## Reaction sequence 20
(1) L-Glutamate <=> N-Acetyl-L-glutamate. Acetyl-CoA + L-Glutamate <=> CoA + N-Acetyl-L-glutamate (R00259, EC 2.3.1.1). Catalysed by glutamate N-acetyltransferase / amino-acid N-acetyltransferase: argJ (K7T73_02420).
(2) N-Acetyl-L-glutamate <=> N-Acetyl-L-glutamate 5-phosphate. ATP + N-Acetyl-L-glutamate <=> ADP + N-Acetyl-L-glutamate 5-phosphate (R02649, EC 2.7.2.8). Catalysed by acetylglutamate kinase: argB (K7T73_02415).
(3) N-Acetyl-L-glutamate 5-phosphate <=> N-Acetyl-L-glutamate 5-semialdehyde. N-Acetyl-L-glutamate 5-semialdehyde + Orthophosphate + NADP+ <=> N-Acetyl-L-glutamate 5-phosphate + NADPH + H+ (R03443, EC 1.2.1.38). Catalysed by N-acetyl-gamma-glutamyl-phosphate reductase: argC (K7T73_02425).
(4) N-Acetyl-L-glutamate 5-semialdehyde <=> N-Acetylornithine. N-Acetylornithine + 2-Oxoglutarate <=> N-Acetyl-L-glutamate 5-semialdehyde + L-Glutamate (R02283, EC 2.6.1.11). Catalysed by acetylornithine/N-succinyldiaminopimelate aminotransferase: K7T73_02410.
(5) N-Acetylornithine <=> L-Ornithine. N-Acetylornithine + H2O <=> Acetate + L-Ornithine (R00669, EC 3.5.1.16). Catalysed by acetylornithine deacetylase: K7T73_14540. Alternatively: N-Acetylornithine + L-Glutamate <=> L-Ornithine + N-Acetyl-L-glutamate (R02282, EC 2.3.1.35). Catalysed by glutamate N-acetyltransferase / amino-acid N-acetyltransferase: argJ.

## Reaction sequence 21
(1) Acetyl-CoA + Oxaloacetate <=> Citrate. Reaction R00351 (citZ), as in step 1 of reaction sequence 2.
(2) Citrate <=> cis-Aconitate. Reaction R01325 (K7T73_02175, acnA), as in step 2 of reaction sequence 2.
(3) cis-Aconitate <=> Isocitrate. Reaction R01900 (K7T73_02175, acnA), as in step 2 of reaction sequence 2.
(4) Isocitrate <=> Glyoxylate. Isocitrate <=> Succinate + Glyoxylate (R00479, EC 4.1.3.1). Catalysed by isocitrate/methylisocitrate lyase: aceA (K7T73_02375).
(5) Acetyl-CoA + Glyoxylate <=> (S)-Malate. (S)-Malate + CoA <=> Acetyl-CoA + H2O + Glyoxylate (R00472, EC 2.3.3.9). Catalysed by malate synthase: K7T73_05200.
(6) (S)-Malate <=> Oxaloacetate. Reaction R00342 (mdh), as in step 10 of reaction sequence 2.

## Reaction sequence 22
(1) IMP <=> Xanthosine 5'-phosphate. IMP + NAD+ + H2O <=> Xanthosine 5'-phosphate + NADH + H+ (R01130, EC 1.1.1.205). Catalysed by IMP dehydrogenase: guaB (K7T73_00075).
(2) Xanthosine 5'-phosphate <=> GMP. ATP + Xanthosine 5'-phosphate + Ammonia <=> AMP + Diphosphate + GMP (R01230, EC 6.3.5.2). Catalysed by GMP synthase (glutamine-hydrolysing): guaA (K7T73_02225). Alternatively: ATP + Xanthosine 5'-phosphate + L-Glutamine + H2O <=> AMP + Diphosphate + GMP + L-Glutamate (R01231, EC 6.3.5.2). Catalysed by GMP synthase (glutamine-hydrolysing): guaA.
(3) GMP <=> GDP. ATP + GMP <=> ADP + GDP (R00332, EC 2.7.4.8). Catalysed by guanylate kinase: gmk (K7T73_05940).
(4) GDP <=> GTP. ATP + GDP <=> ADP + GTP (R00330, EC 2.7.4.6). Catalysed by nucleoside-diphosphate kinase: ndk.

## Reaction sequence 23
(1) UMP <=> UDP. ATP + UMP <=> ADP + UDP (R00158, EC 2.7.4.22). Catalysed by uridylate kinase: pyrH (K7T73_06365).
(2) UDP <=> UTP. ATP + UDP <=> ADP + UTP (R00156, EC 2.7.4.6). Catalysed by nucleoside-diphosphate kinase: ndk.

This pathway is Metabolic pathways - Pseudobacillus badius.
KEGG pathway bbad01100
